# De Novo Triacylglycerol Biosynthesis TG(15:0/18:1(9Z)/22:0) (SMP0095920, PW096943)

Organism: Drosophila melanogaster
Category: Metabolic

## Summary
A triglyceride (TG, triacylglycerol, TAG, or triacylglyceride) is an ester derived from glycerol and three fatty acids. Triglycerides are the main constituents of body fat in humans and other animals, as well as vegetable fat (Wikipedia). De novo biosynthesis of triglycerides is also known as the phosphatidic acid pathway. All membrane-localized enzymes are coloured dark green in the image. First, dihydroxyacetone phosphate (or glycerone phosphate) from glycolysis is used by the cytoplasmic enzyme glycerol-3-phosphate dehydrogenase [NAD(+)] to synthesize sn-glycerol 3-phosphate. Second, the mitochondrial outer membrane enzyme glycerol-3-phosphate acyltransferase esterifies an acyl-group to the sn-1 position of sn-glycerol 3-phosphate to form 1-acyl-sn-glycerol 3-phosphate (lysophosphatidic acid or LPA). The next three steps are localized to the endoplasmic reticulum membrane. The enzyme 1-acyl-sn-glycerol-3-phosphate acyltransferase converts LPA into phosphatidic acid (1,2-diacyl-sn-glycerol 3-phosphate) by esterifying an acyl-group to the sn-2 position of the glycerol backbone. Next, phosphatidate phosphatase catalyzes the conversion of phosphatidic acid into diacylglycerol. Last, the enzyme diacylglycerol O-acyltransferase synthesizes triacylglycerol from diacylglycerol and a fatty acyl-CoA.

## Proteins
Putative phosphatidate phosphatase (wun, Q9V576); BcDNA.GH07066 (mino, Q9Y137); O-acyltransferase (CG8112, Q8MYW9); 1-acyl-sn-glycerol-3-phosphate acyltransferase (Agpat1, Q9VYJ4); Glycerol-3-phosphate dehydrogenase [NAD(+)], cytoplasmic (Gpdh, Q9VML0)

## Metabolites
Coenzyme A; DG(15:0/18:1(9Z)/0:0); Dihydroxyacetone phosphate; Docosanoyl-CoA; Glycerol 3-phosphate; Hydrogen Ion; LPA(15:0/0:0); NAD; NADH; Oleoyl-CoA; PA(15:0/18:1(9Z)); Pentadecanoyl-CoA; Phosphate; TG(15:0/18:1(9Z)/22:0); Water

## Steps
1. NADH + Dihydroxyacetone phosphate + Hydrogen Ion => NAD + Glycerol 3-phosphate; enzyme: Glycerol-3-phosphate dehydrogenase [NAD(+)], cytoplasmic (Gpdh)
2. Pentadecanoyl-CoA + Glycerol 3-phosphate => Coenzyme A + LPA(15:0/0:0); enzyme: BcDNA.GH07066 (mino)
3. Transport: LPA(15:0/0:0) [Mitochondrial Outer Membrane] => LPA(15:0/0:0) [Endoplasmic Reticulum Membrane]
4. Oleoyl-CoA + LPA(15:0/0:0) => Coenzyme A + PA(15:0/18:1(9Z)); enzyme: 1-acyl-sn-glycerol-3-phosphate acyltransferase (Agpat1)
5. Water + PA(15:0/18:1(9Z)) => DG(15:0/18:1(9Z)/0:0) + Phosphate; enzyme: Phosphatidate phosphatase (wun)
6. DG(15:0/18:1(9Z)/0:0) + Docosanoyl-CoA => Coenzyme A + TG(15:0/18:1(9Z)/22:0); enzyme: O-acyltransferase (CG8112)

## Linked pathways
Glycolysis via Dihydroxyacetone phosphate